NT5038 (franciscozorrilla/melanie_screen_GEMs): ATP-driven transport
Organism: an organism or community that the file does not name
3 reactions and 9 genes.
The model file names no subsystems; reactions are grouped by the subsystem or pathway that their identifiers have in BiGG, VMH, KEGG or MetaCyc, so a group may be only a fragment of its pathway.

1. L-arginine transport via ABC system, EC 3.6.3.21
   ATP [cytosol] + H2O [cytosol] + L-Arginine [extracellular space] => ADP [cytosol] + L-Arginine [cytosol] + H+ [cytosol] + Phosphate [cytosol]
   Genes: NZ_LR793266_1_1025 or NZ_LR793266_1_119 or (NZ_LR793266_1_1025 and NZ_LR793266_1_1027 and NZ_LR793266_1_1375)

2. L-lysine transport via ABC system, EC 3.6.3.21
   ATP [cytosol] + H2O [cytosol] + L-Lysine [extracellular space] => ADP [cytosol] + H+ [cytosol] + L-Lysine [cytosol] + Phosphate [cytosol]
   Genes: NZ_LR793266_1_119

3. L-threonine transport via ABC system
   ATP [cytosol] + H2O [cytosol] + L-Threonine [extracellular space] => ADP [cytosol] + H+ [cytosol] + Phosphate [cytosol] + L-Threonine [cytosol]
   Genes: (NZ_LR793266_1_284 and NZ_LR793266_1_285) or (NZ_LR793266_1_281 and NZ_LR793266_1_282 and NZ_LR793266_1_283 and NZ_LR793266_1_284 and NZ_LR793266_1_285)

Genes: NZ_LR793266_1_1025, NZ_LR793266_1_119, NZ_LR793266_1_1027, NZ_LR793266_1_1375, NZ_LR793266_1_284, NZ_LR793266_1_285, NZ_LR793266_1_281, NZ_LR793266_1_282, NZ_LR793266_1_283